purinedegradationIII(anaerobic) in an organism or community that the file does not name
Subsystem of PlantCoreMetabolism v1.3.0 (Toepfer-Lab/Metabolic_Plasticity_C4), a genome-scale metabolic model of an organism or community that the file does not name. It holds 4 reactions.

reaction | equation | compartment | EC | gene rule | PMID
1.2.1.2-RXN:NIL | NAD + Formate -> CARBON-DIOXIDE + NADH | plastid | 1.2.1.2 | - | -
1.2.1.2-RXN:NIL | NAD + Formate -> CARBON-DIOXIDE + NADH | mitochondrion | 1.2.1.2 | - | -
FORMATETHFLIG-RXN:Formate--tetrahydrofolate ligase | 0.4 H+ [plastid] + Formate [plastid] + Tetrahydrofolate [plastid] + ATP [plastid] -> 10-FORMYL-THF [plastid] + ADP [plastid] + Pi [cytoplasm] | several | 6.3.4.3 | - | -
METHENYLTHFCYCLOHYDRO-RXN:Methenyltetrahydrofolate cyclohydrolase | 5-10-METHENYL-THF + H2O -> H+ + 10-FORMYL-THF | cytoplasm | 3.5.4.9 | - | -